Propanoate metabolism in Lactococcus garvieae DCC43
Subsystem of AGORA2 Lactococcus garvieae DCC43, a genome-scale metabolic model of Lactococcus garvieae DCC43, version 2.01. It holds 6 reactions and 12 genes.
Reactions are grouped by the subsystem they have in other AGORA2 strains.

reaction | equation | compartment | EC | gene rule | PMID
2-Hydroxybutyrate:NAD+ Oxidoreductase | 2-Hydroxybutyrate + NAD+ <-> 2-Oxobutanoate + H+ + NADH | cytoplasm | 1.1.1.27 | C426_RS03605 or WP_003135756.1 or C426_RS06110 | -
2-Oxobutanoate formate lyase | 2-Oxobutanoate + CoA -> Formate + Propanoyl-CoA | cytoplasm | 2.3.1.54 | C426_RS03955 | -
Phosphate acetyltransferase | phosphate + Propanoyl-CoA -> CoA + Propanoyl phosphate | cytoplasm | 2.3.1.8 | C426_RS05300 or WP_003135538.1 | -
Propionate kinase | ADP + Propanoyl phosphate <-> ATP + Propionate | cytoplasm | 2.7.2.1 | WP_003134784.1 or C426_RS02575 or WP_003134782.1 or C426_RS02570 | -
S 2 Methyl 3 oxopropanoyl CoA pyruvate carboxyltransferase | (S)-methylmalonyl-CoA(5-) + Pyruvate <-> Oxaloacetate + Propanoyl-CoA | cytoplasm | - | C426_RS10685 or WP_003136816.1 | -
Malonyl CoA pyruvate carboxytransferase | Malonyl-CoA + Pyruvate <-> Acetyl-CoA + Oxaloacetate | cytoplasm | - | C426_RS10685 or WP_003136816.1 | -